Biosynthesis of amino acids - Caballeronia insecticola
KEGG pathway buo01230
Organism: Caballeronia insecticola (Prokaryotes > Bacteria > Betaproteobacteria > Caballeronia)
The steps and any description are KEGG's general ones. This genome's genes are matched to them by orthology.
Class: Pathway map

This map presents a modular architecture of the biosynthesis pathways of twenty amino acids, which may be viewed as consisting of the core part and its extensions. The core part is the KEGG module for conversion of three-carbon compounds from glyceraldehyde-3P to pyruvate, together with the pathways around serine and glycine. This KEGG module is the most conserved one in the KEGG MODULE database and is found in almost all the completely sequenced genomes. The extensions are the pathways containing the reaction modules RM001, RM033, RM032, and RM002 for biosynthesis of branched-chain amino acids (left) and basic amino acids (bottom), and the pathways for biosynthesis of histidine and aromatic amino acids (top right). It is interesting to note that the so-called essential amino acids that cannot be synthesized in human and other organisms generally appear in these extensions. Furthermore, the bottom extension of basic amino acids appears to be most divergent containing multiple pathways for lysine biosynthesis and multiple gene sets for arginine biosynthesis.

## Valine/isoleucine biosynthesis, pyruvate => valine / 2-oxobutanoate => isoleucine (module M00019, complete in this genome)
1. Pyruvate => (S)-2-Acetolactate. (S)-2-Acetolactate + CO2 <=> 2 Pyruvate (R00226, EC 2.2.1.6). Catalysed by acetolactate synthase I/II/III large subunit: BRPE64_ACDS18370, BRPE64_ACDS27470, BRPE64_CCDS00990, BRPE64_CCDS04310, BRPE64_DCDS08950, BRPE64_ECDS01140; acetolactate synthase I/III small subunit: BRPE64_ACDS18360.
2. (S)-2-Acetolactate <=> 3-Hydroxy-3-methyl-2-oxobutanoic acid (R05071, EC 1.1.1.86). Catalysed by ketol-acid reductoisomerase: ilvC (BRPE64_ACDS18350).
3. 3-Hydroxy-3-methyl-2-oxobutanoic acid => (R)-2,3-Dihydroxy-3-methylbutanoate. (R)-2,3-Dihydroxy-3-methylbutanoate + NADP+ <=> 3-Hydroxy-3-methyl-2-oxobutanoic acid + NADPH + H+ (R04440, EC 1.1.1.86). Catalysed by ketol-acid reductoisomerase: ilvC.
* Alternative to steps 2-3: (S)-2-Acetolactate => (R)-2,3-Dihydroxy-3-methylbutanoate. (R)-2,3-Dihydroxy-3-methylbutanoate + NADP+ <=> (S)-2-Acetolactate + NADPH + H+ (R04439, EC 1.1.1.86). Catalysed by ketol-acid reductoisomerase: ilvC.
4. (R)-2,3-Dihydroxy-3-methylbutanoate => 3-Methyl-2-oxobutanoic acid. (R)-2,3-Dihydroxy-3-methylbutanoate <=> 3-Methyl-2-oxobutanoic acid + H2O (R04441, EC 4.2.1.9). Catalysed by dihydroxy-acid dehydratase: BRPE64_ACDS06400, BRPE64_BCDS11130.
5. 3-Methyl-2-oxobutanoic acid <=> L-Valine. L-Valine + 2-Oxoglutarate <=> 3-Methyl-2-oxobutanoic acid + L-Glutamate (R01214, EC 2.6.1.42). Catalysed by branched-chain amino acid aminotransferase: ilvE (BRPE64_ACDS04870).
6. New starting compound: 2-Oxobutanoate => (S)-2-Aceto-2-hydroxybutanoate. Pyruvate + 2-Oxobutanoate <=> (S)-2-Aceto-2-hydroxybutanoate + CO2 (R08648, EC 2.2.1.6). Catalysed by acetolactate synthase I/II/III large subunit: BRPE64_ACDS18370, BRPE64_ACDS27470, BRPE64_CCDS00990, BRPE64_CCDS04310, BRPE64_DCDS08950, BRPE64_ECDS01140; acetolactate synthase I/III small subunit: BRPE64_ACDS18360.
7. (S)-2-Aceto-2-hydroxybutanoate <=> (R)-3-Hydroxy-3-methyl-2-oxopentanoate (R05069, EC 1.1.1.86). Catalysed by ketol-acid reductoisomerase: ilvC.
8. (R)-3-Hydroxy-3-methyl-2-oxopentanoate => (R)-2,3-Dihydroxy-3-methylpentanoate. (R)-2,3-Dihydroxy-3-methylpentanoate + NADP+ <=> (R)-3-Hydroxy-3-methyl-2-oxopentanoate + NADPH + H+ (R05068, EC 1.1.1.86). Catalysed by ketol-acid reductoisomerase: ilvC.
9. (R)-2,3-Dihydroxy-3-methylpentanoate => (S)-3-Methyl-2-oxopentanoic acid. (R)-2,3-Dihydroxy-3-methylpentanoate <=> (S)-3-Methyl-2-oxopentanoic acid + H2O (R05070, EC 4.2.1.9). Catalysed by dihydroxy-acid dehydratase: BRPE64_ACDS06400, BRPE64_BCDS11130.
10. (S)-3-Methyl-2-oxopentanoic acid <=> L-Isoleucine. L-Isoleucine + 2-Oxoglutarate <=> (S)-3-Methyl-2-oxopentanoic acid + L-Glutamate (R02199, EC 2.6.1.42). Catalysed by branched-chain amino acid aminotransferase: ilvE.

## Lysine biosynthesis, succinyl-DAP pathway, aspartate => lysine (module M00016, complete in this genome)
1. L-Aspartate => 4-Phospho-L-aspartate. ATP + L-Aspartate <=> ADP + 4-Phospho-L-aspartate (R00480, EC 2.7.2.4). Catalysed by aspartate kinase: BRPE64_ACDS17810.
2. 4-Phospho-L-aspartate => L-Aspartate 4-semialdehyde. L-Aspartate 4-semialdehyde + Orthophosphate + NADP+ <=> 4-Phospho-L-aspartate + NADPH + H+ (R02291, EC 1.2.1.11). Catalysed by aspartate-semialdehyde dehydrogenase: asd (BRPE64_BCDS12850).
3. L-Aspartate 4-semialdehyde => (2S,4S)-4-Hydroxy-2,3,4,5-tetrahydrodipicolinate. L-Aspartate 4-semialdehyde + Pyruvate <=> (2S,4S)-4-Hydroxy-2,3,4,5-tetrahydrodipicolinate + H2O (R10147, EC 4.3.3.7). Catalysed by 4-hydroxy-tetrahydrodipicolinate synthase: dapA (BRPE64_ACDS18050), BRPE64_CCDS03930, BRPE64_DCDS01050, BRPE64_ECDS02790.
4. (2S,4S)-4-Hydroxy-2,3,4,5-tetrahydrodipicolinate => 2,3,4,5-Tetrahydrodipicolinate. 2,3,4,5-Tetrahydrodipicolinate + NAD+ + H2O <=> (2S,4S)-4-Hydroxy-2,3,4,5-tetrahydrodipicolinate + NADH + H+ (R04198, EC 1.17.1.8). Catalysed by 4-hydroxy-tetrahydrodipicolinate reductase: dapB (BRPE64_ACDS23240). Alternatively: 2,3,4,5-Tetrahydrodipicolinate + NADP+ + H2O <=> (2S,4S)-4-Hydroxy-2,3,4,5-tetrahydrodipicolinate + NADPH + H+ (R04199, EC 1.17.1.8). Catalysed by 4-hydroxy-tetrahydrodipicolinate reductase: dapB.
5. 2,3,4,5-Tetrahydrodipicolinate => N-Succinyl-2-L-amino-6-oxoheptanedioate. Succinyl-CoA + 2,3,4,5-Tetrahydrodipicolinate + H2O <=> CoA + N-Succinyl-2-L-amino-6-oxoheptanedioate (R04365, EC 2.3.1.117). Catalysed by 2,3,4,5-tetrahydropyridine-2,6-dicarboxylate N-succinyltransferase: dapD (BRPE64_ACDS11770).
6. N-Succinyl-2-L-amino-6-oxoheptanedioate => N-Succinyl-LL-2,6-diaminoheptanedioate. N-Succinyl-LL-2,6-diaminoheptanedioate + 2-Oxoglutarate <=> N-Succinyl-2-L-amino-6-oxoheptanedioate + L-Glutamate (R04475, EC 2.6.1.17). Catalysed by acetylornithine/N-succinyldiaminopimelate aminotransferase: BRPE64_ACDS06000; N-succinyldiaminopimelate aminotransferase: BRPE64_ACDS11780.
7. N-Succinyl-LL-2,6-diaminoheptanedioate => LL-2,6-Diaminoheptanedioate. N-Succinyl-LL-2,6-diaminoheptanedioate + H2O <=> Succinate + LL-2,6-Diaminoheptanedioate (R02734, EC 3.5.1.18). Catalysed by succinyl-diaminopimelate desuccinylase: dapE (BRPE64_ACDS11750).
8. LL-2,6-Diaminoheptanedioate <=> meso-2,6-Diaminoheptanedioate (R02735, EC 5.1.1.7). Catalysed by diaminopimelate epimerase: dapF (BRPE64_ACDS28360).
9. meso-2,6-Diaminoheptanedioate => L-Lysine. meso-2,6-Diaminoheptanedioate <=> L-Lysine + CO2 (R00451, EC 4.1.1.20). Catalysed by diaminopimelate decarboxylase: lysA (BRPE64_ACDS25460).

## Histidine biosynthesis, PRPP => histidine (module M00026, complete in this genome)
1. 5-Phospho-alpha-D-ribose 1-diphosphate => 1-(5-Phospho-D-ribosyl)-ATP. 1-(5-Phospho-D-ribosyl)-ATP + Diphosphate <=> ATP + 5-Phospho-alpha-D-ribose 1-diphosphate (R01071, EC 2.4.2.17). Catalysed by ATP phosphoribosyltransferase: hisG (BRPE64_ACDS25080); ATP phosphoribosyltransferase regulatory subunit: BRPE64_ACDS15780.
2. 1-(5-Phospho-D-ribosyl)-ATP => Phosphoribosyl-AMP. 1-(5-Phospho-D-ribosyl)-ATP + H2O <=> Phosphoribosyl-AMP + Diphosphate (R04035, EC 3.6.1.31). Catalysed by phosphoribosyl-ATP pyrophosphohydrolase: BRPE64_ACDS24990.
3. Phosphoribosyl-AMP => 5-(5-Phospho-D-ribosylaminoformimino)-1-(5-phosphoribosyl)-imidazole-4-carboxamide. Phosphoribosyl-AMP + H2O <=> 5-(5-Phospho-D-ribosylaminoformimino)-1-(5-phosphoribosyl)-imidazole-4-carboxamide (R04037, EC 3.5.4.19). Catalysed by phosphoribosyl-AMP cyclohydrolase: hisI (BRPE64_ACDS25000).
4. 5-(5-Phospho-D-ribosylaminoformimino)-1-(5-phosphoribosyl)-imidazole-4-carboxamide <=> N-(5'-Phospho-D-1'-ribulosylformimino)-5-amino-1-(5''-phospho-D-ribosyl)-4-imidazolecarboxamide (R04640, EC 5.3.1.16). Catalysed by phosphoribosylformimino-5-aminoimidazole carboxamide ribotide isomerase: hisA (BRPE64_ACDS25020), BRPE64_BCDS01330.
5. N-(5'-Phospho-D-1'-ribulosylformimino)-5-amino-1-(5''-phospho-D-ribosyl)-4-imidazolecarboxamide => D-erythro-1-(Imidazol-4-yl)glycerol 3-phosphate. N-(5'-Phospho-D-1'-ribulosylformimino)-5-amino-1-(5''-phospho-D-ribosyl)-4-imidazolecarboxamide + L-Glutamine <=> D-erythro-1-(Imidazol-4-yl)glycerol 3-phosphate + 1-(5'-Phosphoribosyl)-5-amino-4-imidazolecarboxamide + L-Glutamate (R04558, EC 4.3.2.10). Catalysed by imidazole glycerol-phosphate synthase subunit HisF: hisF (BRPE64_ACDS25010); imidazole glycerol-phosphate synthase subunit HisH: hisH (BRPE64_ACDS25030).
6. D-erythro-1-(Imidazol-4-yl)glycerol 3-phosphate => 3-(Imidazol-4-yl)-2-oxopropyl phosphate. D-erythro-1-(Imidazol-4-yl)glycerol 3-phosphate <=> 3-(Imidazol-4-yl)-2-oxopropyl phosphate + H2O (R03457, EC 4.2.1.19). Catalysed by imidazoleglycerol-phosphate dehydratase: hisB (BRPE64_ACDS25050).
7. 3-(Imidazol-4-yl)-2-oxopropyl phosphate => L-Histidinol phosphate. L-Histidinol phosphate + 2-Oxoglutarate <=> 3-(Imidazol-4-yl)-2-oxopropyl phosphate + L-Glutamate (R03243, EC 2.6.1.9). Catalysed by histidinol-phosphate aminotransferase: BRPE64_ACDS02390, BRPE64_ACDS25060.
8. L-Histidinol phosphate => L-Histidinol. L-Histidinol phosphate + H2O <=> L-Histidinol + Orthophosphate (R03013, EC 3.1.3.15). Catalysed by histidinol-phosphatase: BRPE64_ACDS04480.
9. L-Histidinol => L-Histidinal. L-Histidinol + NAD+ <=> L-Histidinal + NADH + H+ (R03012, EC 1.1.1.23). Catalysed by histidinol dehydrogenase: BRPE64_ACDS25070.
10. L-Histidinal => L-Histidine. L-Histidinal + H2O + NAD+ <=> L-Histidine + NADH + H+ (R01163, EC 1.1.1.23). Catalysed by histidinol dehydrogenase: BRPE64_ACDS25070.

## Shikimate pathway, phosphoenolpyruvate + erythrose-4P => chorismate (module M00022, complete in this genome)
1. Phosphoenolpyruvate + D-Erythrose 4-phosphate => 2-Dehydro-3-deoxy-D-arabino-heptonate 7-phosphate. Phosphoenolpyruvate + D-Erythrose 4-phosphate + H2O <=> 2-Dehydro-3-deoxy-D-arabino-heptonate 7-phosphate + Orthophosphate (R01826, EC 2.5.1.54). Catalysed by 3-deoxy-7-phosphoheptulonate synthase: aroG (BRPE64_ACDS03910), BRPE64_DCDS02740.
2. 2-Dehydro-3-deoxy-D-arabino-heptonate 7-phosphate => 3-Dehydroquinate. 2-Dehydro-3-deoxy-D-arabino-heptonate 7-phosphate <=> 3-Dehydroquinate + Orthophosphate (R03083, EC 4.2.3.4). Catalysed by 3-dehydroquinate synthase: aroB (BRPE64_ACDS25370).
3. 3-Dehydroquinate => 3-Dehydroshikimate. 3-Dehydroquinate <=> 3-Dehydroshikimate + H2O (R03084, EC 4.2.1.10). Catalysed by 3-dehydroquinate dehydratase II: BRPE64_DCDS01290, BRPE64_DCDS01450.
4. 3-Dehydroshikimate => Shikimate. Shikimate + NADP+ <=> 3-Dehydroshikimate + NADPH + H+ (R02413, EC 1.1.1.25). Catalysed by shikimate dehydrogenase: aroE (BRPE64_ACDS23600), BRPE64_ECDS01180.
5. Shikimate => Shikimate 3-phosphate. ATP + Shikimate <=> ADP + Shikimate 3-phosphate (R02412, EC 2.7.1.71). Catalysed by shikimate kinase: aroK (BRPE64_ACDS25380).
6. Shikimate 3-phosphate => 5-O-(1-Carboxyvinyl)-3-phosphoshikimate. Phosphoenolpyruvate + Shikimate 3-phosphate <=> Orthophosphate + 5-O-(1-Carboxyvinyl)-3-phosphoshikimate (R03460, EC 2.5.1.19). Catalysed by 3-phosphoshikimate 1-carboxyvinyltransferase: aroA (BRPE64_ACDS20680).
7. 5-O-(1-Carboxyvinyl)-3-phosphoshikimate => Chorismate. 5-O-(1-Carboxyvinyl)-3-phosphoshikimate <=> Chorismate + Orthophosphate (R01714, EC 4.2.3.5). Catalysed by chorismate synthase: aroC (BRPE64_ACDS11090).

## Tryptophan biosynthesis, chorismate => tryptophan (module M00023, complete in this genome)
1. Chorismate => Anthranilate. Chorismate + Ammonia <=> Anthranilate + Pyruvate + H2O (R00985, EC 4.1.3.27). Catalysed by anthranilate synthase component I: trpE (BRPE64_ACDS24440); anthranilate synthase component II: BRPE64_ACDS24450. Alternatively: Chorismate + L-Glutamine <=> Anthranilate + Pyruvate + L-Glutamate (R00986, EC 4.1.3.27). Catalysed by anthranilate synthase component I: trpE; anthranilate synthase component II: BRPE64_ACDS24450.
2. Anthranilate => N-(5-Phospho-D-ribosyl)anthranilate. N-(5-Phospho-D-ribosyl)anthranilate + Diphosphate <=> Anthranilate + 5-Phospho-alpha-D-ribose 1-diphosphate (R01073, EC 2.4.2.18). Catalysed by anthranilate phosphoribosyltransferase: trpD (BRPE64_ACDS24460).
3. N-(5-Phospho-D-ribosyl)anthranilate <=> 1-(2-Carboxyphenylamino)-1-deoxy-D-ribulose 5-phosphate (R03509, EC 5.3.1.24). Catalysed by phosphoribosylanthranilate isomerase: BRPE64_BCDS12820.
4. 1-(2-Carboxyphenylamino)-1-deoxy-D-ribulose 5-phosphate => Indoleglycerol phosphate. 1-(2-Carboxyphenylamino)-1-deoxy-D-ribulose 5-phosphate <=> Indoleglycerol phosphate + CO2 + H2O (R03508, EC 4.1.1.48). Catalysed by indole-3-glycerol phosphate synthase: trpC (BRPE64_ACDS24470).
5. Indoleglycerol phosphate => L-Tryptophan. L-Serine + Indoleglycerol phosphate <=> L-Tryptophan + D-Glyceraldehyde 3-phosphate + H2O (R02722, EC 4.2.1.20). Catalysed by tryptophan synthase alpha chain: trpA (BRPE64_BCDS12790); tryptophan synthase beta chain: trpB (BRPE64_BCDS12810).

## Ornithine biosynthesis, glutamate => ornithine (module M00028, complete in this genome)
1. L-Glutamate => N-Acetyl-L-glutamate. Acetyl-CoA + L-Glutamate <=> CoA + N-Acetyl-L-glutamate (R00259, EC 2.3.1.1). Catalysed by glutamate N-acetyltransferase / amino-acid N-acetyltransferase: BRPE64_ACDS24070; amino-acid N-acetyltransferase: argA (BRPE64_ACDS09920).
2. N-Acetyl-L-glutamate => N-Acetyl-L-glutamate 5-phosphate. ATP + N-Acetyl-L-glutamate <=> ADP + N-Acetyl-L-glutamate 5-phosphate (R02649, EC 2.7.2.8). Catalysed by acetylglutamate kinase: BRPE64_ACDS00560.
3. N-Acetyl-L-glutamate 5-phosphate => N-Acetyl-L-glutamate 5-semialdehyde. N-Acetyl-L-glutamate 5-semialdehyde + Orthophosphate + NADP+ <=> N-Acetyl-L-glutamate 5-phosphate + NADPH + H+ (R03443, EC 1.2.1.38). Catalysed by N-acetyl-gamma-glutamyl-phosphate reductase: argC (BRPE64_ACDS26250), argC (BRPE64_CCDS03530).
4. N-Acetyl-L-glutamate 5-semialdehyde => N-Acetylornithine. N-Acetylornithine + 2-Oxoglutarate <=> N-Acetyl-L-glutamate 5-semialdehyde + L-Glutamate (R02283, EC 2.6.1.11). Catalysed by acetylornithine/N-succinyldiaminopimelate aminotransferase: BRPE64_ACDS06000.
5. N-Acetylornithine => L-Ornithine. N-Acetylornithine + H2O <=> Acetate + L-Ornithine (R00669, EC 3.5.1.16). Catalysed by acetylornithine deacetylase: argE (BRPE64_ACDS13420), BRPE64_CCDS08140. Alternatively: N-Acetylornithine + L-Glutamate <=> L-Ornithine + N-Acetyl-L-glutamate (R02282, EC 2.3.1.35). Catalysed by glutamate N-acetyltransferase / amino-acid N-acetyltransferase: BRPE64_ACDS24070.

## Glycolysis, core module involving three-carbon compounds (module M00002, complete in this genome)
1. Glycerone phosphate <=> D-Glyceraldehyde 3-phosphate. D-Glyceraldehyde 3-phosphate <=> Glycerone phosphate (R01015, EC 5.3.1.1). Catalysed by triosephosphate isomerase (TIM): tpiA (BRPE64_ACDS17540).
2. D-Glyceraldehyde 3-phosphate <=> 3-Phospho-D-glyceroyl phosphate. D-Glyceraldehyde 3-phosphate + Orthophosphate + NAD+ <=> 3-Phospho-D-glyceroyl phosphate + NADH + H+ (R01061, EC 1.2.1.12). Catalysed by glyceraldehyde 3-phosphate dehydrogenase (phosphorylating): BRPE64_ACDS23320.
3. 3-Phospho-D-glyceroyl phosphate <=> 3-Phospho-D-glycerate. ATP + 3-Phospho-D-glycerate <=> ADP + 3-Phospho-D-glyceroyl phosphate (R01512, EC 2.7.2.3). Catalysed by phosphoglycerate kinase: pgk (BRPE64_ACDS04910).
4. 3-Phospho-D-glycerate <=> 2-Phospho-D-glycerate. 2-Phospho-D-glycerate <=> 3-Phospho-D-glycerate (R01518, EC 5.4.2.11). Catalysed by 2,3-bisphosphoglycerate-dependent phosphoglycerate mutase: gpmA (BRPE64_ACDS01960).
5. 2-Phospho-D-glycerate <=> Phosphoenolpyruvate. 2-Phospho-D-glycerate <=> Phosphoenolpyruvate + H2O (R00658, EC 4.2.1.11). Catalysed by enolase 1/2/3: eno (BRPE64_ACDS18170).
6. Phosphoenolpyruvate => Pyruvate. ATP + Pyruvate <=> ADP + Phosphoenolpyruvate (R00200, EC 2.7.1.40). Catalysed by pyruvate kinase: BRPE64_ACDS04920, BRPE64_DCDS10030.

## Threonine biosynthesis, aspartate => homoserine => threonine (module M00018, complete in this genome)
1. L-Aspartate => 4-Phospho-L-aspartate. Reaction R00480 (BRPE64_ACDS17810), as in step 1 of module M00016.
2. 4-Phospho-L-aspartate => L-Aspartate 4-semialdehyde. Reaction R02291 (asd), as in step 2 of module M00016.
3. L-Aspartate 4-semialdehyde => L-Homoserine. L-Homoserine + NAD+ <=> L-Aspartate 4-semialdehyde + NADH + H+ (R01773, EC 1.1.1.3). Catalysed by homoserine dehydrogenase: BRPE64_ACDS13280. Alternatively: L-Homoserine + NADP+ <=> L-Aspartate 4-semialdehyde + NADPH + H+ (R01775, EC 1.1.1.3). Catalysed by homoserine dehydrogenase: BRPE64_ACDS13280.
4. L-Homoserine => O-Phospho-L-homoserine. ATP + L-Homoserine <=> ADP + O-Phospho-L-homoserine (R01771, EC 2.7.1.39). Catalysed by homoserine kinase type II: BRPE64_BCDS12260.
5. O-Phospho-L-homoserine => L-Threonine. O-Phospho-L-homoserine + H2O <=> L-Threonine + Orthophosphate (R01466, EC 4.2.3.1). Catalysed by threonine synthase: thrC (BRPE64_ACDS13290).

## Pentose phosphate pathway, non-oxidative phase, fructose-6P => ribose-5P (module M00007, complete in this genome)
1. D-Fructose 6-phosphate + D-Glyceraldehyde 3-phosphate <=> D-Erythrose 4-phosphate + D-Xylulose 5-phosphate (R01067, EC 2.2.1.1). Catalysed by transketolase: BRPE64_ACDS12870, BRPE64_ACDS23330, BRPE64_BCDS01450, BRPE64_CCDS04450, BRPE64_CCDS04460, BRPE64_CCDS04500, BRPE64_DCDS04540, BRPE64_DCDS04550.
2. D-Erythrose 4-phosphate + D-Fructose 6-phosphate <=> Sedoheptulose 7-phosphate + D-Glyceraldehyde 3-phosphate. Sedoheptulose 7-phosphate + D-Glyceraldehyde 3-phosphate <=> D-Erythrose 4-phosphate + D-Fructose 6-phosphate (R08575, EC 2.2.1.2). Catalysed by transaldolase: BRPE64_ACDS08940.
3. Sedoheptulose 7-phosphate + D-Glyceraldehyde 3-phosphate <=> D-Ribose 5-phosphate + D-Xylulose 5-phosphate (R01641, EC 2.2.1.1). Catalysed by transketolase: BRPE64_ACDS12870, BRPE64_ACDS23330, BRPE64_BCDS01450, BRPE64_CCDS04450, BRPE64_CCDS04460, BRPE64_CCDS04500, BRPE64_DCDS04540, BRPE64_DCDS04550.
4. D-Xylulose 5-phosphate <=> D-Ribulose 5-phosphate. D-Ribulose 5-phosphate <=> D-Xylulose 5-phosphate (R01529, EC 5.1.3.1). Catalysed by ribulose-phosphate 3-epimerase: rpe (BRPE64_ACDS24410).
5. D-Ribulose 5-phosphate <=> D-Ribose 5-phosphate. D-Ribose 5-phosphate <=> D-Ribulose 5-phosphate (R01056, EC 5.3.1.6). Catalysed by ribose 5-phosphate isomerase A: rpiA (BRPE64_ACDS16410).

## Serine biosynthesis, glycerate-3P => serine (module M00020, complete in this genome)
1. 3-Phospho-D-glycerate <=> 3-Phosphonooxypyruvate. 3-Phospho-D-glycerate + NAD+ <=> 3-Phosphonooxypyruvate + NADH + H+ (R01513, EC 1.1.1.95). Catalysed by D-3-phosphoglycerate dehydrogenase / 2-oxoglutarate reductase: BRPE64_ACDS00170, BRPE64_DCDS00440, serA (BRPE64_ECDS02600).
2. 3-Phosphonooxypyruvate <=> O-Phospho-L-serine. O-Phospho-L-serine + 2-Oxoglutarate <=> 3-Phosphonooxypyruvate + L-Glutamate (R04173, EC 2.6.1.52). Catalysed by phosphoserine aminotransferase: serC (BRPE64_ACDS20710).
3. O-Phospho-L-serine => L-Serine. O-Phospho-L-serine + H2O <=> L-Serine + Orthophosphate (R00582, EC 3.1.3.3). Catalysed by phosphoserine phosphatase: serB (BRPE64_ACDS15580).

## Phenylalanine biosynthesis, chorismate => phenylpyruvate => phenylalanine (module M00024, complete in this genome)
1. Chorismate <=> Prephenate (R01715, EC 5.4.99.5). Catalysed by chorismate mutase: BRPE64_ACDS07630; chorismate mutase / prephenate dehydratase: pheA (BRPE64_ACDS20700).
2. Prephenate => Phenylpyruvate. Prephenate <=> Phenylpyruvate + H2O + CO2 (R01373, EC 4.2.1.51, 4.2.1.91). Catalysed by cyclohexadienyl dehydratase: BRPE64_ACDS27550; chorismate mutase / prephenate dehydratase: pheA.
3. Phenylpyruvate => L-Phenylalanine. L-Phenylalanine + 2-Oxoglutarate <=> Phenylpyruvate + L-Glutamate (R00694, EC 2.6.1.57, 2.6.1.9). Catalysed by histidinol-phosphate aminotransferase: BRPE64_ACDS02390, BRPE64_ACDS25060; aromatic-amino-acid transaminase: BRPE64_ACDS10320, tyrB (BRPE64_DCDS01490).

## Tyrosine biosynthesis, chorismate => HPP => tyrosine (module M00025, complete in this genome)
1. Chorismate => Prephenate. Reaction R01715 (BRPE64_ACDS07630, pheA), as in step 1 of module M00024.
2. Prephenate => 3-(4-Hydroxyphenyl)pyruvate. Prephenate + NAD+ <=> 3-(4-Hydroxyphenyl)pyruvate + CO2 + NADH + H+ (R01728, EC 1.3.1.12). Catalysed by prephenate dehydrogenase: BRPE64_ACDS20690.
3. 3-(4-Hydroxyphenyl)pyruvate => L-Tyrosine. L-Tyrosine + 2-Oxoglutarate <=> 3-(4-Hydroxyphenyl)pyruvate + L-Glutamate (R00734, EC 2.6.1.57, 2.6.1.9). Catalysed by histidinol-phosphate aminotransferase: BRPE64_ACDS02390, BRPE64_ACDS25060; aromatic-amino-acid transaminase: BRPE64_ACDS10320, tyrB.

## Citrate cycle, first carbon oxidation, oxaloacetate => 2-oxoglutarate (module M00010, complete in this genome)
1. Oxaloacetate + Acetyl-CoA => Citrate. Citrate + CoA <=> Acetyl-CoA + H2O + Oxaloacetate (R00351, EC 2.3.3.1, 2.3.3.5). Catalysed by citrate synthase: gltA (BRPE64_BCDS12920), BRPE64_DCDS06910; 2-methylcitrate synthase: BRPE64_BCDS03630, BRPE64_BCDS13010.
2. Citrate => Isocitrate. Citrate <=> cis-Aconitate + H2O (R01325, EC 4.2.1.3). Catalysed by aconitate hydratase A / 2-methylisocitrate dehydratase: acnA (BRPE64_BCDS13040). Then: Isocitrate <=> cis-Aconitate + H2O (R01900, EC 4.2.1.3). Catalysed by aconitate hydratase A / 2-methylisocitrate dehydratase: acnA. Alternatively: Citrate <=> Isocitrate (R01324, EC 4.2.1.3). Catalysed by aconitate hydratase A / 2-methylisocitrate dehydratase: acnA.
3. Isocitrate => 2-Oxoglutarate. Isocitrate + NADP+ <=> Oxalosuccinate + NADPH + H+ (R01899, EC 1.1.1.42). Catalysed by isocitrate dehydrogenase: icd (BRPE64_ACDS05700), BRPE64_BCDS00970. Then: Oxalosuccinate <=> 2-Oxoglutarate + CO2 (R00268, EC 1.1.1.42). Catalysed by isocitrate dehydrogenase: icd, BRPE64_BCDS00970. Alternatively: Isocitrate + NADP+ <=> 2-Oxoglutarate + CO2 + NADPH + H+ (R00267, EC 1.1.1.42). Catalysed by isocitrate dehydrogenase: icd, BRPE64_BCDS00970.

## Proline biosynthesis, glutamate => proline (module M00015, complete in this genome)
1. L-Glutamate => L-Glutamyl 5-phosphate. ATP + L-Glutamate <=> ADP + L-Glutamyl 5-phosphate (R00239, EC 2.7.2.11). Catalysed by glutamate 5-kinase: proB (BRPE64_ACDS23930).
2. L-Glutamyl 5-phosphate => L-Glutamate 5-semialdehyde. L-Glutamate 5-semialdehyde + Orthophosphate + NADP+ <=> L-Glutamyl 5-phosphate + NADPH + H+ (R03313, EC 1.2.1.41). Catalysed by glutamate-5-semialdehyde dehydrogenase: proA (BRPE64_ACDS23180).
3. L-Glutamate 5-semialdehyde => (S)-1-Pyrroline-5-carboxylate. L-Glutamate 5-semialdehyde <=> (S)-1-Pyrroline-5-carboxylate + H2O (R03314). Non-enzymatic.
4. (S)-1-Pyrroline-5-carboxylate => L-Proline. L-Proline + NADP+ <=> (S)-1-Pyrroline-5-carboxylate + NADPH + H+ (R01251, EC 1.5.1.2). Catalysed by pyrroline-5-carboxylate reductase: proC (BRPE64_ACDS03820).

## Arginine biosynthesis, ornithine => arginine (module M00844, complete in this genome)
1. Carbamoyl phosphate + L-Ornithine => L-Citrulline. Carbamoyl phosphate + L-Ornithine <=> Orthophosphate + L-Citrulline (R01398, EC 2.1.3.3). Catalysed by ornithine carbamoyltransferase: BRPE64_ACDS22530.
2. L-Citrulline + L-Aspartate => N-(L-Arginino)succinate. ATP + L-Citrulline + L-Aspartate <=> AMP + Diphosphate + N-(L-Arginino)succinate (R01954, EC 6.3.4.5). Catalysed by argininosuccinate synthase: argG (BRPE64_ACDS22540).
3. N-(L-Arginino)succinate => L-Arginine + Fumarate. N-(L-Arginino)succinate <=> Fumarate + L-Arginine (R01086, EC 4.3.2.1). Catalysed by argininosuccinate lyase: argH (BRPE64_ACDS06800).

## Cysteine biosynthesis, serine => cysteine (module M00021, complete in this genome)
1. L-Serine => O-Acetyl-L-serine. L-Serine + Acetyl-CoA <=> O-Acetyl-L-serine + CoA (R00586, EC 2.3.1.30). Catalysed by serine O-acetyltransferase: BRPE64_ACDS09860, cysE (BRPE64_ACDS17910), BRPE64_BCDS10720.
2. O-Acetyl-L-serine + Hydrogen sulfide => L-Cysteine. O-Acetyl-L-serine + Hydrogen sulfide <=> L-Cysteine + Acetate (R00897, EC 2.5.1.47). Catalysed by cysteine synthase: BRPE64_CCDS07810.

## Methionine biosynthesis, aspartate => homoserine => methionine (module M00017, partly present)
1. L-Aspartate => 4-Phospho-L-aspartate. Reaction R00480 (BRPE64_ACDS17810), as in step 1 of module M00016.
2. 4-Phospho-L-aspartate => L-Aspartate 4-semialdehyde. Reaction R02291 (asd), as in step 2 of module M00016.
3. L-Aspartate 4-semialdehyde => L-Homoserine. Reaction R01773 (BRPE64_ACDS13280), as in step 3 of module M00018. Alternatively: Reaction R01775 (BRPE64_ACDS13280), as in step 3 of module M00018.
4. L-Homoserine => O-Succinyl-L-homoserine. Succinyl-CoA + L-Homoserine <=> CoA + O-Succinyl-L-homoserine (R01777, EC 2.3.1.46). Catalysed by homoserine O-acetyltransferase/O-succinyltransferase: BRPE64_ACDS00540, BRPE64_CCDS06750.
5. O-Succinyl-L-homoserine => L-Cystathionine. Reaction R03260. No gene is listed for this step.
6. From the product of step 3: L-Homoserine => O-Phospho-L-homoserine. Reaction R01771 (BRPE64_BCDS12260), as in step 4 of module M00018.
7. O-Phospho-L-homoserine => L-Cystathionine. Reaction R13363. No gene is listed for this step.
8. L-Cystathionine => L-Homocysteine. L-Cystathionine + H2O <=> L-Homocysteine + Ammonia + Pyruvate (R01286, EC 4.4.1.13). Catalysed by cysteine-S-conjugate beta-lyase: metC (BRPE64_ACDS15590).
9. L-Homocysteine => L-Methionine. 5-Methyltetrahydrofolate + L-Homocysteine <=> Tetrahydrofolate + L-Methionine (R00946, EC 2.1.1.13). Catalysed by 5-methyltetrahydrofolate--homocysteine methyltransferase: BRPE64_ACDS01440, BRPE64_ACDS01450. Alternatively: 5-Methyltetrahydropteroyltri-L-glutamate + L-Homocysteine <=> Tetrahydropteroyltri-L-glutamate + L-Methionine (R04405, EC 2.1.1.14). Catalysed by 5-methyltetrahydropteroyltriglutamate--homocysteine methyltransferase: metE (BRPE64_DCDS08540).

## Isoleucine biosynthesis, pyruvate => 2-oxobutanoate (module M00535, partly present)
1. Pyruvate => (R)-2-Methylmalate. Reaction R07399. No gene is listed for this step.
2. (R)-2-Methylmalate => 2-Methylmaleate. (R)-2-Methylmalate <=> 2-Methylmaleate + H2O (R03896, EC 4.2.1.35). Catalysed by 3-isopropylmalate/(R)-2-methylmalate dehydratase large subunit: BRPE64_BCDS12890, BRPE64_CCDS02890, BRPE64_DCDS07540; 3-isopropylmalate/(R)-2-methylmalate dehydratase small subunit: BRPE64_BCDS12880, BRPE64_CCDS02900, BRPE64_DCDS07530.
3. 2-Methylmaleate => D-erythro-3-Methylmalate. 2-Methylmaleate + H2O <=> D-erythro-3-Methylmalate (R03898, EC 4.2.1.35). Catalysed by 3-isopropylmalate/(R)-2-methylmalate dehydratase large subunit: BRPE64_BCDS12890, BRPE64_CCDS02890, BRPE64_DCDS07540; 3-isopropylmalate/(R)-2-methylmalate dehydratase small subunit: BRPE64_BCDS12880, BRPE64_CCDS02900, BRPE64_DCDS07530.
4. D-erythro-3-Methylmalate => 2-Oxobutanoate. 2-Oxobutanoate + CO2 + NADH + H+ <=> D-erythro-3-Methylmalate + NAD+ (R00994, EC 1.1.1.85). Catalysed by 3-isopropylmalate dehydrogenase: BRPE64_BCDS12870, BRPE64_CCDS02910.

## Further reactions
* N-Acetyl-L-citrulline => L-Citrulline. N-Acetyl-L-citrulline + H2O <=> Acetate + L-Citrulline (R09107, EC 3.5.1.16). Catalysed by acetylornithine deacetylase: argE, BRPE64_CCDS08140.
* L-Threonine => 2-Oxobutanoate. L-Threonine <=> 2-Oxobutanoate + Ammonia (R00996, EC 4.3.1.19). Catalysed by threonine dehydratase: ilvA (BRPE64_ACDS02890), tdcB (BRPE64_ACDS13410), BRPE64_BCDS09570.
* L-Methionine => S-Adenosyl-L-methionine. Orthophosphate + Diphosphate + S-Adenosyl-L-methionine <=> ATP + L-Methionine + H2O (R00177, EC 2.5.1.6). Catalysed by S-adenosylmethionine synthetase: metK (BRPE64_ACDS28380).
* S-Adenosyl-L-homocysteine => S-Ribosyl-L-homocysteine. S-Adenosyl-L-homocysteine + H2O <=> S-Ribosyl-L-homocysteine + Adenine (R00194, EC 3.2.2.9). Catalysed by adenosylhomocysteine nucleosidase: BRPE64_ACDS18740.
* D-Fructose 1,6-bisphosphate <=> D-Glyceraldehyde 3-phosphate. D-Fructose 1,6-bisphosphate <=> Glycerone phosphate + D-Glyceraldehyde 3-phosphate (R01068, EC 4.1.2.13). Catalysed by fructose-bisphosphate aldolase, class I: BRPE64_DCDS10610; fructose-bisphosphate aldolase, class II: BRPE64_ACDS04930, BRPE64_BCDS01460.
* Prephenate => L-Arogenate. Oxaloacetate + L-Arogenate <=> L-Aspartate + Prephenate (R01731, EC 2.6.1.57). Catalysed by aromatic-amino-acid transaminase: BRPE64_ACDS10320, tyrB.
* L-Arogenate => L-Phenylalanine. L-Arogenate <=> L-Phenylalanine + H2O + CO2 (R00691, EC 4.2.1.51, 4.2.1.91). Catalysed by cyclohexadienyl dehydratase: BRPE64_ACDS27550; chorismate mutase / prephenate dehydratase: pheA.
* D-Ribose 5-phosphate => 5-Phospho-alpha-D-ribose 1-diphosphate. ATP + D-Ribose 5-phosphate <=> AMP + 5-Phospho-alpha-D-ribose 1-diphosphate (R01049, EC 2.7.6.1). Catalysed by ribose-phosphate pyrophosphokinase: BRPE64_ACDS02420.
* 3-Methyl-2-oxobutanoic acid => alpha-Isopropylmalate. alpha-Isopropylmalate + CoA <=> Acetyl-CoA + 3-Methyl-2-oxobutanoic acid + H2O (R01213, EC 2.3.3.13). Catalysed by 2-isopropylmalate synthase: BRPE64_ACDS02300, BRPE64_ACDS17610.
* alpha-Isopropylmalate => (2R,3S)-3-Isopropylmalate. (2R,3S)-3-Isopropylmalate <=> alpha-Isopropylmalate (R10170, EC 4.2.1.33). Catalysed by 3-isopropylmalate/(R)-2-methylmalate dehydratase large subunit: BRPE64_BCDS12890, BRPE64_CCDS02890, BRPE64_DCDS07540; 3-isopropylmalate/(R)-2-methylmalate dehydratase small subunit: BRPE64_BCDS12880, BRPE64_CCDS02900, BRPE64_DCDS07530.
* (2R,3S)-3-Isopropylmalate => 4-Methyl-2-oxopentanoate. (2R,3S)-3-Isopropylmalate + NAD+ <=> 4-Methyl-2-oxopentanoate + CO2 + NADH + H+ (R10052, EC 1.1.1.85). Catalysed by 3-isopropylmalate dehydrogenase: BRPE64_BCDS12870, BRPE64_CCDS02910.
* L-Aspartate => L-Alanine. L-Aspartate <=> L-Alanine + CO2 (R00397, EC 4.1.1.12). Catalysed by aspartate 4-decarboxylase: BRPE64_BCDS03460.
* L-Glutamate => L-Glutamine. ATP + L-Glutamate + Ammonia <=> ADP + Orthophosphate + L-Glutamine (R00253, EC 6.3.1.2). Catalysed by glutamine synthetase: glnA (BRPE64_ACDS10020), BRPE64_BCDS10610, BRPE64_ECDS02360.
* L-Glutamine => L-Glutamate. 2 L-Glutamate + NADP+ <=> L-Glutamine + 2-Oxoglutarate + NADPH + H+ (R00114, EC 1.4.1.13). Catalysed by glutamate synthase (NADPH) large chain: gltB (BRPE64_ACDS25260); glutamate synthase (NADPH) small chain: gltD (BRPE64_ACDS25250).
* L-Threonine <=> Glycine. L-Threonine <=> Glycine + Acetaldehyde (R00751, EC 4.1.2.48). Catalysed by threonine aldolase: BRPE64_ACDS12360, BRPE64_ACDS18950.
* Glycine <=> L-Serine. 5,10-Methylenetetrahydrofolate + Glycine + H2O <=> Tetrahydrofolate + L-Serine (R00945, EC 2.1.2.1). Catalysed by glycine hydroxymethyltransferase: BRPE64_ACDS22900, BRPE64_BCDS13820.
* L-Serine => Pyruvate. L-Serine <=> Pyruvate + Ammonia (R00220, EC 4.3.1.17, 4.3.1.19). Catalysed by L-serine dehydratase: BRPE64_ACDS27310, sdaB (BRPE64_BCDS13970); threonine dehydratase: ilvA, tdcB, BRPE64_BCDS09570.
* 2-Oxoglutarate <=> L-Glutamate. L-Alanine + 2-Oxoglutarate <=> Pyruvate + L-Glutamate (R00258, EC 2.6.1.2). Catalysed by alanine-synthesizing transaminase: BRPE64_ACDS13270.
* (S)-1-Pyrroline-5-carboxylate => L-Proline. L-Proline + NAD+ <=> (S)-1-Pyrroline-5-carboxylate + NADH + H+ (R01248, EC 1.5.1.2). Catalysed by pyrroline-5-carboxylate reductase: proC.
* O-Phospho-L-serine => L-Cysteine. O-Phospho-L-serine + Hydrogen sulfide <=> L-Cysteine + Orthophosphate (R07274, EC 2.5.1.47). Catalysed by cysteine synthase: BRPE64_CCDS07810.
* O-Acetyl-L-serine => S-Sulfo-L-cysteine. O-Acetyl-L-serine + Thiosulfate <=> S-Sulfo-L-cysteine + Acetate (R03132, EC 2.5.1.144). Catalysed by S-sulfo-L-cysteine synthase (O-acetyl-L-serine-dependent): cysM (BRPE64_ACDS20580).
* L-Histidinol => L-Histidine. L-Histidinol + 2 NAD+ + H2O <=> L-Histidine + 2 NADH + 2 H+ (R01158, EC 1.1.1.23). Catalysed by histidinol dehydrogenase: BRPE64_ACDS25070.
* L-Leucine <=> 4-Methyl-2-oxopentanoate. L-Leucine + 2-Oxoglutarate <=> 4-Methyl-2-oxopentanoate + L-Glutamate (R01090, EC 2.6.1.42). Catalysed by branched-chain amino acid aminotransferase: ilvE.

## Modules complete in this genome
* Valine/isoleucine biosynthesis, pyruvate => valine / 2-oxobutanoate => isoleucine (M00019)
* Serine biosynthesis, glycerate-3P => serine (M00020)
* Cysteine biosynthesis, serine => cysteine (M00021)
* Shikimate pathway, phosphoenolpyruvate + erythrose-4P => chorismate (M00022)
* Tryptophan biosynthesis, chorismate => tryptophan (M00023)
* Phenylalanine biosynthesis, chorismate => phenylpyruvate => phenylalanine (M00024)
* Tyrosine biosynthesis, chorismate => HPP => tyrosine (M00025)
* Histidine biosynthesis, PRPP => histidine (M00026)
* Ornithine biosynthesis, glutamate => ornithine (M00028)
* Citrate cycle, first carbon oxidation, oxaloacetate => 2-oxoglutarate (M00010)
* Glycolysis, core module involving three-carbon compounds (M00002)
* PRPP biosynthesis, ribose-5P => PRPP (M00005)
* Pentose phosphate pathway, non-oxidative phase, fructose-6P => ribose-5P (M00007)
* Proline biosynthesis, glutamate => proline (M00015)
* Lysine biosynthesis, succinyl-DAP pathway, aspartate => lysine (M00016)
* Threonine biosynthesis, aspartate => homoserine => threonine (M00018)
* Isoleucine biosynthesis, threonine => 2-oxobutanoate => isoleucine (M00570)
* Leucine biosynthesis, 2-oxoisovalerate => 2-oxoisocaproate (M00432)
* Arginine biosynthesis, ornithine => arginine (M00844)
